One subsystem of CS_bin_22_pep (JianfengLiu1/Biohydrogen_GEMs_iMeta), a genome-scale metabolic model of an organism or community that the file does not name: 4 reactions and 3 genes.
The model file names no subsystems; reactions are grouped by the subsystem or pathway that their identifiers have in BiGG, VMH, KEGG or MetaCyc, so a group may be only a fragment of its pathway.

reaction | equation | compartment | EC | gene rule | PMID
Calcium transport via ABC system | ATP [cytosol] + Calcium [extracellular space] + H2O [cytosol] → ADP [cytosol] + Calcium [cytosol] + H+ [cytosol] + Phosphate [cytosol] | several | 3.6.3.8 | CS_bin_22_GM000312 | -
NADH dehydrogenase (menaquinone-8 & 0 protons) | H+ + Menaquinone 8 + NADH → Menaquinol 8 + NAD+ | cytosol | - | CS_bin_22_GM000351 | -
NADPH Quinone Reductase (Menaquinone-8) | H+ + Menaquinone 8 + NADPH → Menaquinol 8 + NADP+ | cytosol | - | CS_bin_22_GM000351 | -
Thioredoxin reductase (NADPH) | H+ + NADPH + Oxidized thioredoxin → NADP+ + Reduced thioredoxin | cytosol | 1.6.4.5, 1.8.1.9 | CS_bin_22_GM001012 | -

Subsystem: Oxidative Phosphorylation